L-lysine biosynthesis VI in an organism or community that the file does not name
Subsystem of BO (cumbof/muODE), a genome-scale metabolic model of an organism or community that the file does not name. It holds 8 reactions and 9 genes.

1. ATP:L-aspartate 4-phosphotransferase (rxn00337_c0), EC 2.7.2.4
   ATP + L-Aspartate <-> ADP + 4-Phospho-L-aspartate  (cytosol)
   Genes: CP012938_1_1384 or CP012938_1_2342

2. L-Aspartate-4-semialdehyde:NADP+ oxidoreductase (phosphorylating) (rxn01643_c0), EC 1.2.1.11
   Phosphate + NADP + L-Aspartate4-semialdehyde <-> H+ + NADPH + 4-Phospho-L-aspartate  (cytosol)
   Genes: CP012938_1_3699

3. L-Aspartate-4-semialdehyde hydro-lyase (adding pyruvate and cyclizing) (rxn01644_c0), EC 4.3.3.7
   Pyruvate + L-Aspartate4-semialdehyde -> H+ + H2O + (2S,4S)-4-Hydroxy-2,3,4,5-tetrahydrodipicolinate  (cytosol)
   Genes: CP012938_1_741

4. 2,3,4,5-Tetrahydrodipicolinate:NAD+ oxidoreductase (rxn02928_c0), EC 1.17.1.8
   H+ + NADH + (2S,4S)-4-Hydroxy-2,3,4,5-tetrahydrodipicolinate -> H2O + NAD + tetrahydrodipicolinate  (cytosol)
   Genes: CP012938_1_3372

5. LL-2,6-diaminoheptanedioate:2-oxoglutarate aminotransferase (rxn07441_c0), EC 2.6.1.83
   2-Oxoglutarate + LL-2,6-Diaminopimelate <-> H+ + H2O + L-Glutamate + tetrahydrodipicolinate  (cytosol)
   Genes: CP012938_1_1181 or CP012938_1_3979

6. 2,3,4,5-Tetrahydrodipicolinate:NADP+ oxidoreductase (rxn02929_c0), EC 1.17.1.8
   H+ + NADPH + (2S,4S)-4-Hydroxy-2,3,4,5-tetrahydrodipicolinate -> H2O + NADP + tetrahydrodipicolinate  (cytosol)
   Genes: CP012938_1_3372

7. LL-2,6-Diaminoheptanedioate 2-epimerase (rxn01974_c0), EC 5.1.1.7
   LL-2,6-Diaminopimelate <-> meso-2,6-Diaminopimelate  (cytosol)
   Genes: CP012938_1_1180

8. meso-2,6-diaminoheptanedioate carboxy-lyase (L-lysine-forming) (rxn00313_c0), EC 4.1.1.20
   H+ + meso-2,6-Diaminopimelate -> CO2 + L-Lysine  (cytosol)
   Genes: CP012938_1_1383